One subsystem of GCA_001729785.1 (dienerlab/2026_strain_course), a genome-scale metabolic model of an organism or community that the file does not name: 34 reactions and 4 genes.

1. sn-Glycerol-3-phosphate:NAD+ 2-oxidoreductase, EC 1.1.1.94
   H+ + NADH + Glycerone-phosphate → NAD + Glycerol-3-phosphate  (cytosol)
   Genes: CP017183_1_154

2. sn-Glycerol-3-phosphate:NADP+ 2-oxidoreductase, EC 1.1.1.94
   H+ + NADPH + Glycerone-phosphate → NADP + Glycerol-3-phosphate  (cytosol)
   Genes: CP017183_1_154

3. Acyl-CoA:2-acyl-sn-glycerol-3-phosphate O-acyltransferase, EC 2.3.1.51
   Acyl-CoA + 2-Acyl-sn-glycerol 3-phosphate → H+ + CoA + 1,2-diacyl-sn-glycerol 3-phosphate  (cytosol)
   Genes: CP017183_1_3650 or CP017183_1_4272

4. CTP:phosphatidate cytidyltransferase, EC 2.7.7.41
   CTP + 1,2-diacyl-sn-glycerol 3-phosphate ⇌ PPi + H+ + CDP-diacylglycerol  (cytosol)
   Genes: CP017183_1_787

5. 1-tetradecanoyl-sn-glycerol 3-phosphate O-acyltransferase (n-C12:0), EC 2.3.1.51
   H+ + Dodecanoyl-ACP + 1-dodecanoyl-sn-glycerol 3-phosphate → ACP + 1,2-didodecanoyl-sn-glycerol 3-phosphate  (cytosol)
   Genes: CP017183_1_3650 or CP017183_1_4272

6. 1-tetradecanoyl-sn-glycerol 3-phosphate O-acyltransferase (n-C14:0), EC 2.3.1.51
   H+ + Myristoyl-ACP + 1-tetradecanoyl-sn-glycerol 3-phosphate ⇌ ACP + 1,2-ditetradecanoyl-sn-glycerol 3-phosphate  (cytosol)
   Genes: CP017183_1_3650 or CP017183_1_4272

7. CDP-diacylglycerol synthetase (n-C14:0), EC 2.7.7.41
   CTP + 1,2-ditetradecanoyl-sn-glycerol 3-phosphate → PPi + H+ + CDP-1,2-ditetradecanoylglycerol  (cytosol)
   Genes: CP017183_1_787

8. CDP-diacylglycerol synthetase (n-C12:0), EC 2.7.7.41
   CTP + 1,2-didodecanoyl-sn-glycerol 3-phosphate → PPi + H+ + CDP-1,2-didodecanoylglycerol  (cytosol)
   Genes: CP017183_1_787

9. 1-tetradec-7-enoyl-sn-glycerol 3-phosphate O-acyltransferase (n-C14:1), EC 2.3.1.51
   Tetradecenoyl-ACP + 1-tetradec-7-enoyl-sn-glycerol 3-phosphate → ACP + 1,2-ditetradec-7-enoyl-sn-glycerol 3-phosphate  (cytosol)
   Genes: CP017183_1_3650 or CP017183_1_4272

10. CDP-diacylglycerol synthetase (n-C14:1), EC 2.7.7.41
   CTP + 1,2-ditetradec-7-enoyl-sn-glycerol 3-phosphate → PPi + H+ + CDP-1,2-ditetradec-7-enoylglycerol  (cytosol)
   Genes: CP017183_1_787

11. 1-hexadecanoyl-sn-glycerol 3-phosphate O-acyltransferase (n-C16:0), EC 2.3.1.51
   Palmitoyl-ACP + 1-hexadecanoyl-sn-glycerol 3-phosphate → ACP + 1,2-dihexadecanoyl-sn-glycerol 3-phosphate  (cytosol)
   Genes: CP017183_1_3650 or CP017183_1_4272

12. CDP-diacylglycerol synthetase (n-C16:0), EC 2.7.7.41
   CTP + 1,2-dihexadecanoyl-sn-glycerol 3-phosphate → PPi + H+ + CDP-1,2-dihexadecanoylglycerol  (cytosol)
   Genes: CP017183_1_787

13. 1-hexadec-7-enoyl-sn-glycerol 3-phosphate O-acyltransferase (n-C16:1), EC 2.3.1.51
   Hexadecenoyl-ACP + 1-hexadec-9-enoyl-sn-glycerol 3-phosphate → ACP + 1,2-dihexadec-9-enoyl-sn-glycerol 3-phosphate  (cytosol)
   Genes: CP017183_1_3650 or CP017183_1_4272

14. CDP-diacylglycerol synthetase (n-C16:1), EC 2.7.7.41
   CTP + 1,2-dihexadec-9-enoyl-sn-glycerol 3-phosphate → PPi + H+ + CDP-1,2-dihexadec-9-enoylglycerol  (cytosol)
   Genes: CP017183_1_787

15. 1-octadecanoyl-sn-glycerol 3-phosphate O-acyltransferase (n-C18:0), EC 2.3.1.51
   H+ + Octadecanoyl-ACP + 1-octadecanoyl-sn-glycerol 3-phosphate → ACP + 1,2-dioctadecanoyl-sn-glycerol 3-phosphate  (cytosol)
   Genes: CP017183_1_3650 or CP017183_1_4272

16. CDP-diacylglycerol synthetase (n-C18:0), EC 2.7.7.41
   CTP + 1,2-dioctadecanoyl-sn-glycerol 3-phosphate → PPi + H+ + CDP-1,2-dioctadecanoylglycerol  (cytosol)
   Genes: CP017183_1_787

17. 1-octadec-7-enoyl-sn-glycerol 3-phosphate O-acyltransferase (n-C18:1), EC 2.3.1.51
   Octadecenoyl-ACP + 1-octadec-11-enoyl-sn-glycerol 3-phosphate → ACP + 1,2-dioctadec-11-enoyl-sn-glycerol 3-phosphate  (cytosol)
   Genes: CP017183_1_3650 or CP017183_1_4272

18. CDP-diacylglycerol synthetase (n-C18:1), EC 2.7.7.41
   CTP + 1,2-dioctadec-11-enoyl-sn-glycerol 3-phosphate → PPi + H+ + CDP-1,2-dioctadec-11-enoylglycerol  (cytosol)
   Genes: CP017183_1_787

19. palmitoyl-1-acylglycerol-3-phosphate O-acyltransferase, EC 2.3.1.51
   Palmitoyl-CoA + 1-hexadecanoyl-sn-glycerol 3-phosphate → CoA + 1,2-dihexadecanoyl-sn-glycerol 3-phosphate  (cytosol)
   Genes: CP017183_1_3650 or CP017183_1_4272

20. myristoyl-1-acylglycerol-3-phosphate O-acyltransferase, EC 2.3.1.51
   H+ + Myristoyl-CoA + 1-tetradecanoyl-sn-glycerol 3-phosphate → CoA + 1,2-ditetradecanoyl-sn-glycerol 3-phosphate  (cytosol)
   Genes: CP017183_1_3650 or CP017183_1_4272

21. stearoyl-1-acylglycerol-3-phosphate O-acyltransferase, EC 2.3.1.51
   H+ + strcoa + 1-octadecanoyl-sn-glycerol 3-phosphate → CoA + 1,2-dioctadecanoyl-sn-glycerol 3-phosphate  (cytosol)
   Genes: CP017183_1_3650 or CP017183_1_4272

22. isoheptadecanoyl-1-acylglycerol-3-phosphate O-acyltransferase, EC 2.3.1.51
   fa11coa + 1-isoheptadecanoyl-sn-glycerol 3-phosphate → H+ + CoA + 1,2-diisoheptadecanoyl-sn-glycerol 3-phosphate  (cytosol)
   Genes: CP017183_1_3650 or CP017183_1_4272

23. isoheptadecanoyl-phosphatidate cytidylyltransferase, EC 2.7.7.41
   CTP + 1,2-diisoheptadecanoyl-sn-glycerol 3-phosphate ⇌ PPi + H+ + CDP-1,2-diisoheptadecanoylglycerol  (cytosol)
   Genes: CP017183_1_787

24. anteisoheptadecanoyl-1-acylglycerol-3-phosphate O-acyltransferase, EC 2.3.1.51
   fa12coa + 1-anteisoheptadecanoyl-sn-glycerol 3-phosphate → H+ + CoA + 1,2-dianteisoheptadecanoyl-sn-glycerol 3-phosphate  (cytosol)
   Genes: CP017183_1_3650 or CP017183_1_4272

25. anteisoheptadecanoyl-phosphatidate cytidylyltransferase, EC 2.7.7.41
   CTP + 1,2-dianteisoheptadecanoyl-sn-glycerol 3-phosphate ⇌ PPi + H+ + CDP-1,2-dianteisoheptadecanoylglycerol  (cytosol)
   Genes: CP017183_1_787

26. isotetradecanoyl-1-acylglycerol-3-phosphate O-acyltransferase, EC 2.3.1.51
   fa1coa + 1-isotetradecanoyl-sn-glycerol 3-phosphate → H+ + CoA + 1,2-diisotetradecanoyl-sn-glycerol 3-phosphate  (cytosol)
   Genes: CP017183_1_3650 or CP017183_1_4272

27. isotetradecanoyl-phosphatidate cytidylyltransferase, EC 2.7.7.41
   CTP + 1,2-diisotetradecanoyl-sn-glycerol 3-phosphate ⇌ PPi + H+ + CDP-1,2-diisotetradecanoylglycerol  (cytosol)
   Genes: CP017183_1_787

28. isopentadecanoyl-1-acylglycerol-3-phosphate O-acyltransferase, EC 2.3.1.51
   fa3coa + 1-isopentadecanoyl-sn-glycerol 3-phosphate → H+ + CoA + 1,2-diisopentadecanoyl-sn-glycerol 3-phosphate  (cytosol)
   Genes: CP017183_1_3650 or CP017183_1_4272

29. isopentadecanoyl-phosphatidate cytidylyltransferase, EC 2.7.7.41
   CTP + 1,2-diisopentadecanoyl-sn-glycerol 3-phosphate ⇌ PPi + H+ + CDP-1,2-diisopentadecanoylglycerol  (cytosol)
   Genes: CP017183_1_787

30. anteisopentadecanoyl-1-acylglycerol-3-phosphate O-acyltransferase, EC 2.3.1.51
   fa4coa + 1-anteisopentadecanoyl-sn-glycerol 3-phosphate → H+ + CoA + 1,2-dianteisopentadecanoyl-sn-glycerol 3-phosphate  (cytosol)
   Genes: CP017183_1_3650 or CP017183_1_4272

31. anteisopentadecanoyl-phosphatidate cytidylyltransferase, EC 2.7.7.41
   CTP + 1,2-dianteisopentadecanoyl-sn-glycerol 3-phosphate ⇌ PPi + H+ + CDP-1,2-dianteisopentadecanoylglycerol  (cytosol)
   Genes: CP017183_1_787

32. isohexadecanoyl-1-acylglycerol-3-phosphate O-acyltransferase, EC 2.3.1.51
   fa6coa + 1-isohexadecanoyl-sn-glycerol 3-phosphate → H+ + CoA + 1,2-diisohexadecanoyl-sn-glycerol 3-phosphate  (cytosol)
   Genes: CP017183_1_3650 or CP017183_1_4272

33. isohexadecanoyl-phosphatidate cytidylyltransferase, EC 2.7.7.41
   CTP + 1,2-diisohexadecanoyl-sn-glycerol 3-phosphate ⇌ PPi + H+ + CDP-1,2-diisohexadecanoylglycerol  (cytosol)
   Genes: CP017183_1_787

34. CDP-2-O-(3'-hydroxy)geranyl-3-O-geranyl-sn-glycerol synthase, EC 2.7.7.41
   CTP + 2-O-(3’-hydroxy)geranyl-3-O-geranyl-sn-glycerol → PPi + CDP-2-O-(3’-hydroxy)geranyl-3-O-geranyl-sn-glycerol  (cytosol)
   Genes: CP017183_1_787

Genes: CP017183_1_154, CP017183_1_787, CP017183_1_3650, CP017183_1_4272

Subsystem: CDP-diacylglycerol biosynthesis III